Lysine biosynthesis in an organism or community that the file does not name
Subsystem of iCyp752 (Fxe/biomodels), a genome-scale metabolic model of an organism or community that the file does not name. It holds 9 reactions and 8 genes.
The model file names no subsystems; reactions are grouped by the subsystem or pathway that their identifiers have in BiGG, VMH, KEGG or MetaCyc, so a group may be only a fragment of its pathway.

reaction | equation | compartment | EC | gene rule | PMID
rxn02928: 2,3,4,5-Tetrahydrodipicolinate:NAD+ oxidoreductase | NADH + H+ + Dihydrodipicolinate → NAD + tetrahydrodipicolinate | cytosol | 1.3.1.26 | PCC8801_1680 | -
rxn07441: LL-2,6-diaminoheptanedioate:2-oxoglutarate aminotransferase | 2-Oxoglutarate + LL-2,6-Diaminopimelate ⇌ L-Glutamate + H2O + H+ + tetrahydrodipicolinate | cytosol | 2.6.1.83 | PCC8801_0494 | -
rxn02929: 2,3,4,5-Tetrahydrodipicolinate:NADP+ oxidoreductase | H+ + NADPH + Dihydrodipicolinate → NADP + tetrahydrodipicolinate | cytosol | 1.3.1.26 | PCC8801_1680 | -
rxn00202: 2-Hydroxybutane-1,2,4-tricarboxylate 2-oxoglutarate-lyase | 2-Oxoglutarate + H2O + Acetyl-CoA → H+ + CoA + Homocitrate | cytosol | 2.3.3.14 | PCC8801_1776 | -
rxn01973: N-Succinyl-LL-2,6-diaminoheptanedioate amidohydrolase | H2O + N-Succinyl-L-2,6-diaminopimelate ⇌ Succinate + LL-2,6-Diaminopimelate | cytosol | 3.5.1.18 | PCC8801_4368 | -
rxn01974: LL-2,6-Diaminoheptanedioate 2-epimerase | LL-2,6-Diaminopimelate ⇌ meso-2,6-Diaminopimelate | cytosol | 5.1.1.7 | PCC8801_2326 | -
rxn00313: meso-2,6-Diaminoheptanedioate carboxy-lyase | H+ + meso-2,6-Diaminopimelate → CO2 + L-Lysine | cytosol | 4.1.1.20 | PCC8801_0126 | -
rxn02011: UDP-N-acetylmuramoyl-L-alanyl-D-glutamate:meso-2,6- | ATP + meso-2,6-Diaminopimelate + UDP-N-acetylmuramoyl-L-alanyl-D-glutamate → H+ + ADP + Phosphate + UDP-N-acetylmuramoyl-L-alanyl-D-gamma-glutamyl-meso-2-6-diaminopimelate | cytosol | 6.3.2.13 | PCC8801_0277 | -
rxn03164: UDP-N-acetylmuramoyl-L-alanyl-D-glutamyl-meso-2,6- | ATP + Ala-Ala + UDP-N-acetylmuramoyl-L-alanyl-D-gamma-glutamyl-meso-2-6-diaminopimelate → H+ + ADP + Phosphate + UDP-N-acetylmuramoyl-L-alanyl-D-glutamyl-6-carboxy-L-lysyl-D-alanyl- D-alanine | cytosol | 6.3.2.10 | PCC8801_2372 | -